One subsystem of ModelinRefCondition_uaagmda_c (bgoli/cbmpy-dev), a genome-scale metabolic model of an organism or community that the file does not name: 70 reactions.
The model file names no subsystems; reactions are grouped by the subsystem or pathway that their identifiers have in BiGG, VMH, KEGG or MetaCyc, so a group may be only a fragment of its pathway.

1. glutamine-fructose-6-phosphate transaminase, EC 2.6.1.16
   L-Glutamine + D-Fructose 6-phosphate => L-Glutamate + D-Glucosamine 6-phosphate  (cytosol)

2. phosphoglucosamine mutase, EC 5.4.2.10
   D-Glucosamine 1-phosphate <=> D-Glucosamine 6-phosphate  (cytosol)

3. glutamate racemase, EC 5.1.1.3
   D-Glutamate <=> L-Glutamate  (cytosol)

4. 3-oxoacyl-[acyl-carrier-protein] reductase (n-C4_0), EC 1.1.1.100
   H+ + NADPH + Acetoacetyl-ACP <=> (3R)-3-Hydroxyacyl-[acyl-carrier protein] + NADP+  (cytosol)

5. 3-hydroxyacyl-[acyl-carrier-protein] dehydratase (n-C4_0), EC 4.2.1.58
   (3R)-3-Hydroxyacyl-[acyl-carrier protein] => H2O + But-2-enoyl-[acyl-carrier protein]  (cytosol)

6. enoyl-[acyl-carrier-protein] reductase (NADPH) (n-C4_0), EC 2.3.1.86
   H+ + But-2-enoyl-[acyl-carrier protein] + NADPH => NADP+ + Butyryl-ACP (n-C4_0ACP)  (cytosol)

7. 3-oxoacyl-[acyl-carrier-protein] synthase (n-C6_0), EC 2.3.1.86
   H+ + Malonyl-[acyl-carrier protein] + Butyryl-ACP (n-C4_0ACP) => CO2 + 3-Oxohexanoyl-[acyl-carrier protein] + acyl carrier protein  (cytosol)

8. 3-oxoacyl-[acyl-carrier-protein] reductase (n-C6_0), EC 1.1.1.100, 2.3.1.-, 2.3.1.85
   H+ + NADPH + 3-Oxohexanoyl-[acyl-carrier protein] <=> (R)-3-Hydroxyhexanoyl-[acyl-carrier protein] + NADP+  (cytosol)

9. 3-hydroxyacyl-[acyl-carrier-protein] dehydratase (n-C6_0), EC 2.3.1.-, 2.3.1.85, 2.3.1.86
   (R)-3-Hydroxyhexanoyl-[acyl-carrier protein] => H2O + trans-Hex-2-enoyl-[acyl-carrier protein]  (cytosol)

10. enoyl-[acyl-carrier-protein] reductase (NADPH) (n-C6_0), EC 2.3.1.86
   H+ + trans-Hex-2-enoyl-[acyl-carrier protein] + NADPH => NADP+ + Hexanoyl-ACP (n-C6_0ACP)  (cytosol)

11. 3-oxoacyl-[acyl-carrier-protein] synthase (n-C8_0), EC 2.3.1.86
   H+ + Malonyl-[acyl-carrier protein] + Hexanoyl-ACP (n-C6_0ACP) => CO2 + 3-Oxooctanoyl-[acyl-carrier protein] + acyl carrier protein  (cytosol)

12. 3-oxoacyl-[acyl-carrier-protein] reductase (n-C8_0), EC 1.1.1.100, 2.3.1.-, 2.3.1.85
   H+ + NADPH + 3-Oxooctanoyl-[acyl-carrier protein] <=> (R)-3-Hydroxyoctanoyl-[acyl-carrier protein] + NADP+  (cytosol)

13. 3-hydroxyacyl-[acyl-carrier-protein] dehydratase (n-C8_0), EC 2.3.1.-, 2.3.1.85, 2.3.1.86
   (R)-3-Hydroxyoctanoyl-[acyl-carrier protein] => H2O + trans-Oct-2-enoyl-[acyl-carrier protein]  (cytosol)

14. enoyl-[acyl-carrier-protein] reductase (NADPH) (n-C8_0), EC 2.3.1.86
   H+ + trans-Oct-2-enoyl-[acyl-carrier protein] + NADPH => NADP+ + Octanoyl-ACP (n-C8_0ACP)  (cytosol)

15. 3-oxoacyl-[acyl-carrier-protein] synthase (n-C10_0), EC 2.3.1.86
   H+ + Malonyl-[acyl-carrier protein] + Octanoyl-ACP (n-C8_0ACP) => CO2 + 3-Oxodecanoyl-[acyl-carrier protein] + acyl carrier protein  (cytosol)

16. 3-oxoacyl-[acyl-carrier-protein] reductase (n-C10_0), EC 1.1.1.100, 2.3.1.-, 2.3.1.85
   H+ + 3-Oxodecanoyl-[acyl-carrier protein] + NADPH <=> (R)-3-Hydroxydecanoyl-[acyl-carrier protein] + NADP+  (cytosol)

17. 3-hydroxyacyl-[acyl-carrier-protein] dehydratase (n-C10_0), EC 2.3.1.-, 2.3.1.85, 2.3.1.86
   (R)-3-Hydroxydecanoyl-[acyl-carrier protein] => H2O + trans-Dec-2-enoyl-[acyl-carrier protein]  (cytosol)

18. enoyl-[acyl-carrier-protein] reductase (NADPH) (n-C10_0), EC 2.3.1.86
   H+ + trans-Dec-2-enoyl-[acyl-carrier protein] + NADPH => NADP+ + Decanoyl-ACP (n-C10_0ACP)  (cytosol)

19. 3-oxoacyl-[acyl-carrier-protein] synthase (n-C12_0), EC 2.3.1.86
   H+ + Malonyl-[acyl-carrier protein] + Decanoyl-ACP (n-C10_0ACP) => CO2 + 3-Oxododecanoyl-[acyl-carrier protein] + acyl carrier protein  (cytosol)

20. 3-oxoacyl-[acyl-carrier-protein] reductase (n-C12_0), EC 1.1.1.100, 2.3.1.-, 2.3.1.85
   H+ + NADPH + 3-Oxododecanoyl-[acyl-carrier protein] <=> (R)-3-Hydroxydodecanoyl-[acyl-carrier protein] + NADP+  (cytosol)

21. 3-hydroxyacyl-[acyl-carrier-protein] dehydratase (n-C12_0), EC 2.3.1.-, 2.3.1.85, 2.3.1.86
   (R)-3-Hydroxydodecanoyl-[acyl-carrier protein] => H2O + trans-Dodec-2-enoyl-[acyl-carrier protein]  (cytosol)

22. enoyl-[acyl-carrier-protein] reductase (NADPH) (n-C12_0), EC 2.3.1.86
   H+ + trans-Dodec-2-enoyl-[acyl-carrier protein] + NADPH => NADP+ + Dodecanoyl-ACP (n-C12_0ACP)  (cytosol)

23. 3-oxoacyl-[acyl-carrier-protein] synthase (n-C14_0), EC 2.3.1.86
   H+ + Malonyl-[acyl-carrier protein] + Dodecanoyl-ACP (n-C12_0ACP) => CO2 + 3-Oxotetradecanoyl-[acyl-carrier protein] + acyl carrier protein  (cytosol)

24. 3-oxoacyl-[acyl-carrier-protein] reductase (n-C14_0), EC 1.1.1.100, 2.3.1.-, 2.3.1.85
   H+ + NADPH + 3-Oxotetradecanoyl-[acyl-carrier protein] => (R)-3-Hydroxytetradecanoyl-[acyl-carrier protein] + NADP+  (cytosol)

25. 3-hydroxyacyl-[acyl-carrier-protein] dehydratase (n-C14_0), EC 2.3.1.-, 2.3.1.85, 2.3.1.86
   (R)-3-Hydroxytetradecanoyl-[acyl-carrier protein] => H2O + trans-Tetradec-2-enoyl-[acyl-carrier protein]  (cytosol)

26. enoyl-[acyl-carrier-protein] reductase (NADPH) (n-C14_0), EC 2.3.1.86
   H+ + trans-Tetradec-2-enoyl-[acyl-carrier protein] + NADPH => NADP+ + Myristoyl-ACP (n-C14_0ACP)  (cytosol)

27. 3-oxoacyl-[acyl-carrier-protein] synthase (n-C16_0), EC 2.3.1.86
   H+ + Malonyl-[acyl-carrier protein] + Myristoyl-ACP (n-C14_0ACP) => CO2 + 3-Oxohexadecanoyl-[acyl-carrier protein] + acyl carrier protein  (cytosol)

28. 3-oxoacyl-[acyl-carrier-protein] reductase (n-C16_0), EC 1.1.1.100, 2.3.1.-, 2.3.1.85
   H+ + NADPH + 3-Oxohexadecanoyl-[acyl-carrier protein] <=> R-3-hydroxypalmitoyl-[acyl-carrier protein] + NADP+  (cytosol)

29. 3-hydroxyacyl-[acyl-carrier-protein] dehydratase (n-C16_0), EC 2.3.1.-, 2.3.1.85, 2.3.1.86
   R-3-hydroxypalmitoyl-[acyl-carrier protein] => H2O + trans-Hexadec-2-enoyl-[acyl-carrier protein]  (cytosol)

30. enoyl-[acyl-carrier-protein] reductase (NADPH) (n-C16_0), EC 1.3.1.10
   H+ + trans-Hexadec-2-enoyl-[acyl-carrier protein] + NADPH => NADP+ + Palmitoyl-ACP (n-C16_0ACP)  (cytosol)

31. 3-oxoacyl-[acyl-carrier-protein] synthase (n-C18_0), EC 2.3.1.41
   H+ + Malonyl-[acyl-carrier protein] + Palmitoyl-ACP (n-C16_0ACP) => CO2 + 3-Oxooctadecanoyl-[acyl-carrier protein] + acyl carrier protein  (cytosol)

32. 3-oxoacyl-[acyl-carrier-protein] reductase (n-C18_0), EC 1.1.1.100
   H+ + NADPH + 3-Oxooctadecanoyl-[acyl-carrier protein] => (R)-3-Hydroxyoctadecanoyl-[acyl-carrier protein] + NADP+  (cytosol)

33. 3-hydroxyacyl-[acyl-carrier-protein] dehydratase (n-C18_0), EC 2.3.1.-, 4.2.1.-, 4.2.1.61
   (R)-3-Hydroxyoctadecanoyl-[acyl-carrier protein] => H2O + trans-octadec-2-enoyl-[acyl-carrier protein]  (cytosol)

34. enoyl-[acyl-carrier-protein] reductase (NADPH) (n-C18_0), EC 1.3.1.10
   H+ + trans-octadec-2-enoyl-[acyl-carrier protein] + NADPH => NADP+ + Octadecanoyl-ACP (n-C18_0ACP)  (cytosol)

35. trans-2-decenoyl-ACP isomerase
   trans-Dec-2-enoyl-[acyl-carrier protein] <=> cis-dec-3-enoyl-[acyl-carrier protein] (n-C10_1)  (cytosol)

36. 3-oxoacyl-[acyl-carrier-protein] synthase (n-C12_1), EC 2.3.1.41
   H+ + Malonyl-[acyl-carrier protein] + cis-dec-3-enoyl-[acyl-carrier protein] (n-C10_1) => CO2 + 3-oxo-cis-dodec-5-enoyl-[acyl-carrier protein] + acyl carrier protein  (cytosol)

37. 3-oxoacyl-[acyl-carrier-protein] reductase (n-C12_1), EC 1.1.1.100
   H+ + NADPH + 3-oxo-cis-dodec-5-enoyl-[acyl-carrier protein] => (R)-3-hydroxy-cis-dodec-5-enoyl-[acyl-carrier protein] + NADP+  (cytosol)

38. 3-hydroxyacyl-[acyl-carrier-protein] dehydratase (n-C12_1), EC 4.2.1.61
   (R)-3-hydroxy-cis-dodec-5-enoyl-[acyl-carrier protein] => H2O + trans-3-cis-5-dodecenoyl-[acyl-carrier protein]  (cytosol)

39. enoyl-[acyl-carrier-protein] reductase (NADPH) (n-C12_1), EC 1.3.1.10
   H+ + trans-3-cis-5-dodecenoyl-[acyl-carrier protein] + NADPH => NADP+ + cis-dodec-5-enoyl-[acyl-carrier protein] (n-C12_1)  (cytosol)

40. 3-oxoacyl-[acyl-carrier-protein] synthase (n-C14_1), EC 2.3.1.41
   H+ + Malonyl-[acyl-carrier protein] + cis-dodec-5-enoyl-[acyl-carrier protein] (n-C12_1) => CO2 + 3-oxo-cis-myristol-7-eoyl-[acyl-carrier protein] + acyl carrier protein  (cytosol)

41. 3-oxoacyl-[acyl-carrier-protein] reductase (n-C14_1), EC 1.1.1.100
   H+ + NADPH + 3-oxo-cis-myristol-7-eoyl-[acyl-carrier protein] => (R)-3-hydroxy-cis-myristol-7-eoyl-[acyl-carrier protein] + NADP+  (cytosol)

42. 3-hydroxyacyl-[acyl-carrier-protein] dehydratase (n-C14_1), EC 4.2.1.61
   (R)-3-hydroxy-cis-myristol-7-eoyl-[acyl-carrier protein] => H2O + trans-3-cis-7-myristoleoyl-[acyl-carrier protein]  (cytosol)

43. enoyl-[acyl-carrier-protein] reductase (NADPH) (n-C14_1), EC 1.3.1.10
   H+ + trans-3-cis-7-myristoleoyl-[acyl-carrier protein] + NADPH => NADP+ + cis-tetradec-7-enoyl-[acyl-carrier protein] (n-C14_1)  (cytosol)

44. 3-oxoacyl-[acyl-carrier-protein] synthase (n-C16_1), EC 2.3.1.41
   H+ + Malonyl-[acyl-carrier protein] + cis-tetradec-7-enoyl-[acyl-carrier protein] (n-C14_1) => CO2 + 3-oxo-cis-palm-9-eoyl-[acyl-carrier protein] + acyl carrier protein  (cytosol)

45. 3-oxoacyl-[acyl-carrier-protein] reductase (n-C16_1), EC 1.1.1.100
   H+ + NADPH + 3-oxo-cis-palm-9-eoyl-[acyl-carrier protein] => (R)-3-hydroxy-cis-palm-9-eoyl-[acyl-carrier protein] + NADP+  (cytosol)

46. 3-hydroxyacyl-[acyl-carrier-protein] dehydratase (n-C16_1), EC 4.2.1.61
   (R)-3-hydroxy-cis-palm-9-eoyl-[acyl-carrier protein] => H2O + trans-3-cis-9-palmitoleoyl-[acyl-carrier protein]  (cytosol)

47. enoyl-[acyl-carrier-protein] reductase (NADPH) (n-C16_1), EC 1.3.1.10
   H+ + trans-3-cis-9-palmitoleoyl-[acyl-carrier protein] + NADPH => NADP+ + cis-hexadec-9-enoyl-[acyl-carrier protein] (n-C16_1)  (cytosol)

48. 3-oxoacyl-[acyl-carrier-protein] synthase (n-C18_1), EC 2.3.1.179
   H+ + Malonyl-[acyl-carrier protein] + cis-hexadec-9-enoyl-[acyl-carrier protein] (n-C16_1) => CO2 + 3-oxo-cis-vacc-11-enoyl-[acyl-carrier protein] + acyl carrier protein  (cytosol)

49. 3-oxoacyl-[acyl-carrier-protein] reductase (n-C18_1), EC 1.1.1.100
   H+ + NADPH + 3-oxo-cis-vacc-11-enoyl-[acyl-carrier protein] => (R)-3-hydroxy-cis-vacc-11-enoyl-[acyl-carrier protein] + NADP+  (cytosol)

50. 3-hydroxyacyl-[acyl-carrier-protein] dehydratase (n-C18_1), EC 4.2.1.61
   (R)-3-hydroxy-cis-vacc-11-enoyl-[acyl-carrier protein] => H2O + trans-3-cis-11-vacceoyl-[acyl-carrier protein]  (cytosol)

51. enoyl-[acyl-carrier-protein] reductase (NADPH) (n-C18_1), EC 1.3.1.10
   H+ + trans-3-cis-11-vacceoyl-[acyl-carrier protein] + NADPH => NADP+ + cis-octadec-11-enoyl-[acyl-carrier protein] (n-C18_1)  (cytosol)

52. D-alanine-D-alanine ligase (reversible), EC 6.3.2.4
   ATP + 2 D-Alanine <=> ADP + H+ + Phosphate + D-Alanyl-D-alanine  (cytosol)

53. UDP-N-acetylmuramoyl-L-alanyl-D-glutamyl-meso-2,6-diaminopimeloyl-D-alanyl-D-alanine synthetase, EC 6.3.2.10
   ATP + D-Alanyl-D-alanine + UDP-N-acetylmuramoyl-L-alanyl-D-gamma-glutamyl-meso-2,6-diaminopimelate => ADP + H+ + Phosphate + UDP-N-acetylmuramoyl-L-alanyl-D-glutamyl-meso-2,6-diaminopimeloyl-D-alanyl-D-alanine  (cytosol)

54. phospho-N-acetylmuramoyl-pentapeptide-transferase (meso-2,6-diaminopimelate), EC 2.7.8.13
   Undecaprenyl phosphate + UDP-N-acetylmuramoyl-L-alanyl-D-glutamyl-meso-2,6-diaminopimeloyl-D-alanyl-D-alanine => UMP + Undecaprenyl-diphospho-N-acetylmuramoyl-L-alanyl-D-glutamyl-meso-2,6-diaminopimeloyl-D-alanyl-D-alanine  (cytosol)

55. UDP-N-acetylglucosamine-N-acetylmuramyl-(pentapeptide)pyrophosphoryl-undecaprenol N-acetylglucosamine transferase, EC 2.4.1.227
   Undecaprenyl-diphospho-N-acetylmuramoyl-L-alanyl-D-glutamyl-meso-2,6-diaminopimeloyl-D-alanyl-D-alanine + UDP-N-acetyl-D-glucosamine => H+ + UDP + Undecaprenyl-diphospho-N-acetylmuramoyl-(N-acetylglucosamine)-L-ala-D-glu-meso-2,6-diaminopimeloyl-D-ala-D-ala  (cytosol)

56. mannose-1-phosphate guanylyltransferase(GDP), EC 2.7.7.22
   H+ + GDP + D-Mannose 1-phosphate => Phosphate + GDP-D-mannose  (cytosol)

57. GDP-D-mannose dehydratase, EC 4.2.1.47
   GDP-D-mannose => H2O + GDP-4-dehydro-6-deoxy-D-mannose  (cytosol)

58. undecaprenyl-diphosphatase
   H2O + Undecaprenyl diphosphate => H+ + Phosphate + Undecaprenyl phosphate  (cytosol)

59. glucose-1-phosphate thymidylyltransferase, EC 2.7.7.24
   H+ + dTTP + D-Glucose 1-phosphate => Diphosphate + dTDPglucose  (cytosol)

60. dTDPglucose 4,6-dehydratase, EC 4.2.1.46
   dTDPglucose => H2O + dTDP-4-dehydro-6-deoxy-D-glucose  (cytosol)

61. dTDP-4-dehydrorhamnose 3,5-epimerase, EC 5.1.3.13
   dTDP-4-dehydro-6-deoxy-D-glucose => dTDP-4-dehydro-6-deoxy-L-mannose  (cytosol)

62. dTDP-4-dehydrorhamnose reductase, EC 1.1.1.133
   H+ + NADPH + dTDP-4-dehydro-6-deoxy-L-mannose => NADP+ + dTDP-L-rhamnose  (cytosol)

63. myo-inositol 1-phosphatase, EC 3.1.3.25
   H2O + 1D-myo-Inositol 1-phosphate => Phosphate + myo-Inositol  (cytosol)

64. glucosamine-1-phosphate N-acetyltransferase, EC 2.3.1.157, 2.3.1.4
   Acetyl-CoA + D-Glucosamine 1-phosphate => H+ + CoA + N-Acetyl-D-glucosamine 1-phosphate  (cytosol)

65. UDP-N-acetylglucosamine diphosphorylase, EC 2.7.7.23
   H+ + UTP + N-Acetyl-D-glucosamine 1-phosphate => Diphosphate + UDP-N-acetyl-D-glucosamine  (cytosol)

66. UDP-N-acetylglucosamine 1-carboxyvinyltransferase, EC 2.5.1.7
   Phosphoenolpyruvate + UDP-N-acetyl-D-glucosamine => Phosphate + UDP-N-acetyl-3-O-(1-carboxyvinyl)-D-glucosamine  (cytosol)

67. UDP-N-acetylenolpyruvoylglucosamine reductase, EC 1.3.1.98
   H+ + NADPH + UDP-N-acetyl-3-O-(1-carboxyvinyl)-D-glucosamine => NADP+ + UDP-N-acetylmuramate  (cytosol)

68. UDP-N-acetylmuramoyl-L-alanine synthetase, EC 6.3.2.8
   ATP + L-Alanine + UDP-N-acetylmuramate => ADP + H+ + Phosphate + UDP-N-acetylmuramoyl-L-alanine  (cytosol)

69. UDP-N-acetylmuramoyl-L-alanyl-D-glutamate synthetase, EC 6.3.2.9
   ATP + D-Glutamate + UDP-N-acetylmuramoyl-L-alanine => ADP + H+ + Phosphate + UDP-N-acetylmuramoyl-L-alanyl-D-glutamate  (cytosol)

70. UDP-N-acetylmuramoyl-L-alanyl-D-glutamyl-meso-2,6-diaminopimelate synthetase, EC 6.3.2.13
   ATP + meso-2,6-Diaminoheptanedioate + UDP-N-acetylmuramoyl-L-alanyl-D-glutamate => ADP + H+ + Phosphate + UDP-N-acetylmuramoyl-L-alanyl-D-gamma-glutamyl-meso-2,6-diaminopimelate  (cytosol)

Subsystem: Cell Envelope Biosynthesis